Purine catabolism in Aeromonas veronii B565
Subsystem of AGORA 1.03 Aeromonas veronii B565, a genome-scale metabolic model of Aeromonas veronii B565. It holds 13 reactions and 19 genes.

reaction | equation | compartment | EC | gene rule | PMID
5aizc decarboxylase | 5-amino-1-(5-phospho-D-ribosyl)imidazole-4-carboxylate + H+ => 5-amino-1-(5-phospho-D-ribosyl)imidazole + CO2 | cytosol | - | (g.3886.peg.3073 and (g.3886.peg.3956 or g.3886.peg.3627)) or g.3886.peg.3073 or (g.3886.peg.3627 or g.3886.peg.3956) | -
Adenosine Deaminase | Adenosine + H2O + H+ => Inosine + Ammonium | cytosol | 3.5.4.4 | g.3886.peg.938 or g.3886.peg.3865 | -
Purine-Nucleoside Phosphorylase (Inosine) | Inosine + phosphate <=> Hypoxanthine + alpha-D-Ribose 1-phosphate | cytosol | 2.4.2.1, 2.4.2.15 | g.3886.peg.2745 | -
Purine-Nucleoside Phosphorylase (Deoxyinosine) | Deoxyinosine + phosphate <=> 2-Deoxy-D-ribose 1-phosphate + Hypoxanthine | cytosol | 2.4.2.1, 2.4.2.4 | g.3886.peg.2745 | -
Purine-Nucleoside Phosphorylase (Deoxyadenosine) | 2-deoxyadenosine + phosphate <=> 2-Deoxy-D-ribose 1-phosphate + Adenine | cytosol | 2.4.2.1 | g.3886.peg.2745 | -
Purine-Nucleoside Phosphorylase (Deoxyguanosine) | Deoxyguanosine + phosphate <=> 2-Deoxy-D-ribose 1-phosphate + Guanine | cytosol | 2.4.2.1, 2.4.2.4 | g.3886.peg.2745 | -
Guanine Deaminase | Guanine + H2O + H+ => Ammonium + Xanthine | cytosol | 3.5.4.3 | g.3886.peg.11 or (g.3886.peg.3865 or g.3886.peg.938) | -
xanthine phosphoribosyltransferase | 5-Phospho-alpha-D-ribose 1-diphosphate + Xanthine => Diphosphate + Xanthosine 5-phosphate | cytosol | 2.4.2.22, 2.4.2.8 | g.3886.peg.3034 or g.3886.peg.2817 | -
Xanthine:NAD+ Oxidoreductase | H2O + NAD+ + Xanthine => H+ + NADH + Urate | cytosol | - | g.3886.peg.354 and g.3886.peg.638 and g.3886.peg.471 | -
Purine-Nucleoside Phosphorylase (Guanosine) | Guanosine + phosphate <=> Guanine + alpha-D-Ribose 1-phosphate | cytosol | 2.4.2.1, 2.4.2.15 | g.3886.peg.2745 | -
adenosine hydrolase | Adenosine + H2O => Adenine + D-ribose | cytosol | 3.2.2.1, 3.2.2.7, 3.2.2.8 | (g.3886.peg.59 or g.3886.peg.1312) or g.3886.peg.291 | -
5-Nucleotidase (IMP) | H2O + IMP => Inosine + phosphate | cytosol | 3.1.3.5, 3.1.3.99 | g.3886.peg.963 or g.3886.peg.2410 or g.3886.peg.587 | -
Ureidoglycine aminohydrolase | H2O + Ureidoglycine <=> Ammonium + (-)-Ureidoglycolate | cytosol | - | g.3886.peg.3944 | -

Genes: g.3886.peg.3073, g.3886.peg.3956, g.3886.peg.3627, g.3886.peg.938, g.3886.peg.3865, g.3886.peg.59, g.3886.peg.1312, g.3886.peg.291, g.3886.peg.11, g.3886.peg.963, g.3886.peg.2410, g.3886.peg.587, g.3886.peg.2745, g.3886.peg.3944, g.3886.peg.3034, g.3886.peg.2817, g.3886.peg.354, g.3886.peg.638, g.3886.peg.471